reductive TCA cycle II in Citrobacter youngae
Subsystem of Citrobacter_youngae_Metacyc (JunGeng/Microbiota-D3), a genome-scale metabolic model of Citrobacter youngae. It holds 6 reactions and 13 genes.

1. fumarase;fumarate hydratase;fumarase C;fumarase A;fumarase B (FUMHYDR-RXN), EC 4.2.1.2
   (S)-malate <=> fumarate + H2O  (system)
   Genes: fumD [WP_040233753.1] or WP_124021044.1 or WP_124021288.1 or WP_124021758.1

2. fumarate reductase (R601-RXN), EC 1.3.5.4
   fumarate + MQH2 <=> Menaquinones + succinate  (system)
   Genes: frdA [WP_048212906.1] or frdB [WP_048212907.1] or frdC [WP_048212908.1] or frdD [WP_048212909.1]

3. succinyl-CoA synthetase (ADP-forming);succinate-CoA ligase;Succinyl-CoA ligase;succinyl-CoA ligase (SUCCCOASYN-RXN), EC 6.2.1.5
   ATP + CoA + succinate <=> ADP + phosphate + succinyl-CoA  (system)
   Genes: sucC [WP_003022927.1] or sucD [WP_003022929.1]

4. citrate hydro-lyase;citrate dehydratase;citrate hydro-lyase (cis-aconitate-forming);aconitase;aconitate hydratase;Cytoplasmic aconitate hydratase (ACONITATEDEHYDR-RXN)
   citrate <=> cis-aconitate + H2O  (system)
   Genes: acnB [WP_061067258.1] or WP_101742282.1

5. D-threo-isocitrate hydro-lyase (cis-aconitate-forming);aconitate hydratase;aconitase (ACONITATEHYDR-RXN)
   cis-aconitate + H2O <=> D-threo-isocitrate  (system)
   Genes: WP_101742282.1

6. malate dehydrogenase;malate dehydrogenase (NAD-linked);malate dehydrogenase (NAD) (MALATE-DEH-RXN), EC 1.1.1.37
   (S)-malate + NAD+ <=> NADH + oxaloacetate + H+  (system)
   Genes: mdh [WP_040234161.1]

Genes: fumD, WP_124021044.1, WP_124021288.1, WP_124021758.1, WP_101742282.1, acnB, frdA, frdB, frdC, frdD, sucC, sucD, mdh